L-methionine degradation II in an organism or community that the file does not name
Subsystem of Bl_obeum_A2162 (cumbof/muODE), a genome-scale metabolic model of an organism or community that the file does not name. It holds 5 reactions and 2 genes.

1. L-methionine methanethiol-lyase (deaminating;2-oxobutanoate-forming) (rxn00456_c0), EC 4.4.1.11
   H2O + L-Methionine => NH3 + MTTL + 2-Oxobutyrate  (cytosol)
   Genes: NZ_DS483516_1_184

2. Selenomethionine methanethiol-lyase (deaminating) (rxn03263_c0), EC 4.4.1.1, 4.4.1.28
   H2O + Selenomethionine <=> NH3 + 2-Oxobutyrate + Methaneselenol  (cytosol)
   Genes: NZ_DS483516_1_184 or NZ_DS483518_1_344

3. L-methionine methanethiol-lyase (rxn14359_c0), EC 4.4.1.11
   L-Methionine <=> MTTL + 2-Aminobut-2-enoate  (cytosol)
   Genes: NZ_DS483516_1_184

4. 2-Aminobut-2-enoate aminohydrolase (spontaneous) (rxn14167_c0), EC 4.4.1.1, 4.4.1.28
   H2O + 2-Aminobut-2-enoate => NH3 + 2-Oxobutyrate  (cytosol)
   Genes: NZ_DS483516_1_184 or NZ_DS483518_1_344

5. 2-iminopropanoate deaminase (rxn44493_c0), EC 3.5.99.10
   H2O + 2-iminiopropanoate => Pyruvate + NH3  (cytosol)